AGORA2 Streptococcus agalactiae FSL S3 268: Geraniol degradation
Organism: Streptococcus agalactiae FSL S3 268
3 reactions and 5 genes.

- Water + Nicotinamide adenine dinucleotide + trans-Citral ⇌ Geranic acid + 2 proton + Nicotinamide adenine dinucleotide - reduced in the cytosol. geranial:NAD+ oxidoreductase, encoded by WP_000542443.1 or SAG0044_RS118100.
- 3-Hydroxy-5-methylhex-4-enoyl-CoA + Nicotinamide adenine dinucleotide ⇌ 5-Methyl-3-oxo-4-hexenoyl-CoA + proton + Nicotinamide adenine dinucleotide - reduced in the cytosol. 3-hydroxy-5-methylhex-4-enoyl-CoA:NAD+ oxidoreductase, encoded by SAG0044_RS118570.
- 3-Hydroxy-3-(4-methylpent-3-en-1-yl)glutaryl-CoA ⇌ 7-Methyl-3-oxo-6-octenoyl-CoA + Acetate in the cytosol. 3-hydroxy-3-(4-methylpent-3-en-1-yl)glutaryl-CoA acetate-lyase, encoded by WP_000654092.1 or SAG0044_RS113980.

Genes: WP_000542443.1, SAG0044_RS118100, SAG0044_RS118570, WP_000654092.1, SAG0044_RS113980